Path2Models BMID000000140428: Lipopolysaccharide biosynthesis
Organism: Brucella melitensis biotype 1 (strain 16M / ATCC 23456 / NCTC 10094)
10 reactions and 9 genes.
The model assigns no subsystems; reactions are grouped by the KEGG pathway of their KEGG reaction, so a group may be only a fragment of its pathway. Arrows are two-way because the pipeline did not curate directions.

1. R05146 (MNXR37169_i), EC 2.3.1.-
   (KDO)2-(lauroyl)-lipid IVA + holo-[acyl-carrier protein] <=> a dodecanoyl-[acp] + (KDO)2-lipid IVA  (intracellular)
   Genes: BME_RS05590 [BMEI1115]

2. CMP-3-deoxy-D-manno-oct-2-ulosonate:(KDO)-lipid IVA 3-deoxy-D-manno-oct-2-ulosonate transferase (MNXR3620_i), EC 2.4.99.13
   H(+) + CMP + (KDO)2-lipid IVA <=> (KDO)-lipid IVA + CMP-3-deoxy-D-manno-octulosonate  (intracellular)
   Genes: waaA [BMEII1029]

3. CTP:3-deoxy-D-manno-octulosonate cytidylyltransferase (MNXR3174_i), EC 2.7.7.38
   H(+) + diphosphate(3-) + CMP-3-deoxy-D-manno-octulosonate <=> CTP(3-) + 3-deoxy-D-manno-octulosonate  (intracellular)
   Genes: BME_RS09435 [BMEI1904]

4. CMP-3-deoxy-D-manno-oct-2-ulosonate:lipid IVA 3-deoxy-D-manno-oct-2-ulosonate transferase (MNXR3619_i), EC 2.4.99.12
   H(+) + (KDO)-lipid IVA + CMP <=> lipid IVA(4-) + CMP-3-deoxy-D-manno-octulosonate  (intracellular)
   Genes: waaA [BMEII1029]

5. ATP:2,3,2',3'-tetrakis(3-hydroxytetradecanoyl)-D-glucosaminyl-beta-D-1,6-glucosaminyl-alpha-phosphate 4-O'-phosphotransferase (MNXR5010_i), EC 2.7.1.130
   H(+) + lipid IVA(4-) + ADP <=> lipid A disaccharide + ATP  (intracellular)
   Genes: lpxK [BMEII1028]

6. UDP-2,3-bis(3-hydroxytetradecanoyl)glucosamine:2,3-bis-(3-hydroxytetradecanoyl)-alpha-D-glucosaminyl-1-phosphate 2,3-bis(3-hydroxytetradecanoyl)-glucosaminyltransferase (MNXR55674_i), EC 2.4.1.182
   H(+) + lipid A disaccharide + UDP <=> UDP-2,3-bis(3-hydroxytetradecanoyl)-D-glucosamine(2-) + lipid X(2-)  (intracellular)
   Genes: lpxB [BMEI0835]

7. (3R)-3-hydroxymyristoyl-[acyl-carrier protein]:UDP-3-O-[(3R)-3-hydroxymyristoyl]-alpha-D-glucosamine N-acetyltransferase (MNXR36061_i), EC 2.3.1.191
   UDP-2,3-bis(3-hydroxytetradecanoyl)-D-glucosamine(2-) + holo-[acyl-carrier protein] <=> (3R)-3-Hydroxytetradecanoyl-[acyl-carrier protein] + UDP-3-O-[(3R)-3-hydroxytetradecanoyl]-D-glucosamine(1-)  (intracellular)
   Genes: lpxD [BMEI0831]

8. (R)-3-Hydroxytetradecanoly-[acyl-carrier-protein]:UDP-N-acetyl-glucosamine 3-O-(3-hydroxytetradecanoyl)transferase (MNXR36064_i), EC 2.3.1.129
   UDP-3-O-[(3R)-3-hydroxytetradecanoyl]-N-acetyl-alpha-D-glucosamine + holo-[acyl-carrier protein] <=> (3R)-3-Hydroxytetradecanoyl-[acyl-carrier protein] + UDP-N-acetyl-alpha-D-glucosamine(2-)  (intracellular)
   Genes: lpxA [BMEI0833]

9. UDP-3-O-[(3R)-3-hydroxymyristoyl]-N-acetylglucosamine amidohydrolase (MNXR56025_i), EC 3.5.1.108
   H2O + UDP-3-O-[(3R)-3-hydroxytetradecanoyl]-N-acetyl-alpha-D-glucosamine <=> UDP-3-O-[(3R)-3-hydroxytetradecanoyl]-D-glucosamine(1-) + acetate  (intracellular)
   Genes: lpxC [BMEI0586]

10. phosphoenolpyruvate:D-arabinose-5-phosphate C-(1-carboxyvinyl)transferase (phosphate-hydrolysing, 2-carboxy-2-oxoethyl-forming) (MNXR3176_i), EC 2.5.1.55, 4.1.2.16
   D-arabinose 5-phosphate + H2O + phosphoenolpyruvate <=> 8-phosphonato-3-deoxy-D-manno-oct-2-ulosonate(3-) + phosphate  (intracellular)
   Genes: kdsA [BMEI0850]

Genes: BME_RS09435, lpxK, lpxB, BME_RS05590, waaA, kdsA, lpxD, lpxC, lpxA